A KEGG organism pathway
Organism: Colwellia sp. MT41 (Prokaryotes > Bacteria > other Gammaproteobacteria > Colwellia)
Projected from a reference pathway through KEGG orthologs, so not all of it need apply to this organism.

## Reactions
Succinate + Quinone => Fumarate + Hydroquinone. Quinone + Succinate <=> Hydroquinone + Fumarate (R02164, EC 1.3.5.1). Catalysed by succinate dehydrogenase flavoprotein subunit: sdhA (CMT41_10095); succinate dehydrogenase iron-sulfur subunit: sdhB (CMT41_10090); succinate dehydrogenase cytochrome b subunit: CMT41_10105; succinate dehydrogenase membrane anchor subunit: sdhD (CMT41_10100).
Ubiquinone + NADH + H+ => Ubiquinol + NAD+. Ubiquinone + NADH + H+ + 4 H+ <=> Ubiquinol + NAD+ + 4 H+ (R11945, EC 7.1.1.2). Catalysed by NADH-quinone oxidoreductase subunit E: CMT41_10745; NADH-quinone oxidoreductase subunit F: CMT41_10750; NADH-quinone oxidoreductase subunit G: CMT41_10755; NADH-quinone oxidoreductase subunit H: CMT41_10760; NADH-quinone oxidoreductase subunit I: CMT41_10765; NADH-quinone oxidoreductase subunit J: CMT41_10770; NADH-quinone oxidoreductase subunit K: CMT41_10775; NADH-quinone oxidoreductase subunit L: CMT41_10780; NADH-quinone oxidoreductase subunit M: CMT41_10785; NADH-quinone oxidoreductase subunit N: CMT41_10790; NADH-quinone oxidoreductase subunit C/D: CMT41_10740.

## Other genes on the map
CMT41_10735: NADH-quinone oxidoreductase subunit
CMT41_15430: ubiquinol-cytochrome c reductase iron-sulfur subunit [K00411; EC 7.1.1.8]
CMT41_15425: cytochrome [K00412]
CMT41_15420: cytochrome [K00413]

Name of this pathway: Oxidative phosphorylation - Colwellia sp. MT41
KEGG pathway com00190
Class: Metabolism > Energy metabolism

## Modules complete in this genome
Cytochrome c oxidase, cbb3-type (M00156)
Succinate dehydrogenase, prokaryotes (M00149)
Cytochrome bc1 complex respiratory unit (M00151)
Cytochrome c oxidase, prokaryotes (M00155)
F-type ATPase, prokaryotes and chloroplasts (M00157)
